One subsystem of 1263763.3 (emmamglass/Bacterial_Pathogens_GENRE_Database), a genome-scale metabolic model of Mycoplasmoides pneumoniae M1139: 4 reactions and 1 gene.
The model file names no subsystems; reactions are grouped by the subsystem or pathway that their identifiers have in BiGG, VMH, KEGG or MetaCyc, so a group may be only a fragment of its pathway.
Gene identifiers with a prefix, such as dex:HWD60_13890, appear to be sequence matches in KEGG and can belong to other species.

1. (S)-3-Hydroxyisobutyryl-CoA hydro-lyase, EC 4.2.1.17
   Methacrylyl-CoA + H2O ⇌ (S)-3-Hydroxyisobutyryl-CoA  (cytosol)
   Genes: dex:HWD60_13890

2. Enoyl-Coa Hydratase, 3-Hydroxyisovaleryl-Coa Forming, EC 4.2.1.17
   Dimethylacryloyl-CoA + H2O ⇌ 3-Hydroxyisovaleryl-CoA  (cytosol)
   Genes: dex:HWD60_13890

3. Unsaturated Acyl-Coa Hydratase, EC 4.2.1.17
   2-methyl-3-hydroxy-butyryl-CoA ⇌ Tiglyl-CoA + H2O  (cytosol)
   Genes: dex:HWD60_13890

4. L-Isoleucine:2-oxoglutarate aminotransferase, EC 2.6.1.42
   2-Oxoglutarate + L-Isoleucine ⇌ L-Glutamate + 3MOP  (cytosol)

Subsystem: Valine, leucine and isoleucine degradation